blankName (JBiaggi/GECKO): Steroid biosynthesis
Organism: Yarrowia lipolytica CLIB122
54 reactions and 18 genes.

1. squalene epoxidase (NAD) (1010)
   H+_p+1 [endoplasmic reticulum] + oxygen [endoplasmic reticulum] + NADH [endoplasmic reticulum] + squalene [endoplasmic reticulum] + 10.714 prot_Q6C5R8 [cytoplasm] -> H2O [endoplasmic reticulum] + (S)-2,3-epoxysqualene [endoplasmic reticulum] + NAD [endoplasmic reticulum]
   Genes: YALI0E15730g Closed in the default model.

2. squalene epoxidase (NADP) (1011)
   H+_p+1 [endoplasmic reticulum] + NADPH [endoplasmic reticulum] + oxygen [endoplasmic reticulum] + squalene [endoplasmic reticulum] + 10.714 prot_Q6C5R8 [cytoplasm] -> NADP(+) [endoplasmic reticulum] + H2O [endoplasmic reticulum] + (S)-2,3-epoxysqualene [endoplasmic reticulum]
   Genes: YALI0E15730g

3. C-s24 sterol reductase (244)
   H+_p+1 [endoplasmic reticulum] + NADPH [endoplasmic reticulum] + ergosta-5,7,22,24(28)-tetraen-3beta-ol [endoplasmic reticulum] + 10.9904 prot_Q6C8J1 [cytoplasm] -> NADP(+) [endoplasmic reticulum] + ergosterol [endoplasmic reticulum]
   Genes: YALI0D19206g

4. ergosteryl ester hydrolase (16:1), lipid particle (3252_EXP_1)
   ergosteryl palmitoleate [lipid particle] + H2O [lipid particle] + 5.42952 prot_Q6C3U6 [cytoplasm] -> ergosterol [lipid particle] + H+_p+1 [lipid particle] + palmitoleate [lipid particle]
   Genes: YALI0E32035g

5. ergosteryl ester hydrolase (16:1), lipid particle (3252_EXP_2)
   ergosteryl palmitoleate [lipid particle] + H2O [lipid particle] + 7.07434 prot_Q6C7I7 [cytoplasm] -> ergosterol [lipid particle] + H+_p+1 [lipid particle] + palmitoleate [lipid particle]
   Genes: YALI0E00528g

6. ergosteryl ester hydrolase (18:1), lipid particle (3253_EXP_1)
   H2O [lipid particle] + ergosteryl oleate [lipid particle] + 5.39931 prot_Q6C3U6 [cytoplasm] -> ergosterol [lipid particle] + H+_p+1 [lipid particle] + oleate [lipid particle]
   Genes: YALI0E32035g

7. ergosteryl ester hydrolase (18:1), lipid particle (3253_EXP_2)
   H2O [lipid particle] + ergosteryl oleate [lipid particle] + 7.04632 prot_Q6C7I7 [cytoplasm] -> ergosterol [lipid particle] + H+_p+1 [lipid particle] + oleate [lipid particle]
   Genes: YALI0E00528g

8. episteryl ester hydrolase (16:1), lipid particle (3254)
   H2O [lipid particle] + episteryl palmitoleate [lipid particle] + 7.05215 prot_Q6C7I7 [cytoplasm] -> H+_p+1 [lipid particle] + palmitoleate [lipid particle] + episterol [lipid particle]
   Genes: YALI0E00528g

9. episteryl ester hydrolase (18:1), lipid particle (3255)
   H2O [lipid particle] + episteryl oleate [lipid particle] + 7.00394 prot_Q6C7I7 [cytoplasm] -> H+_p+1 [lipid particle] + oleate [lipid particle] + episterol [lipid particle]
   Genes: YALI0E00528g

10. fecosteryl ester hydrolase (16:1), lipid particle (3256)
   H2O [lipid particle] + fecosteryl palmitoleate [lipid particle] + 7.10695 prot_Q6C7I7 [cytoplasm] -> H+_p+1 [lipid particle] + palmitoleate [lipid particle] + fecosterol [lipid particle]
   Genes: YALI0E00528g

11. fecosteryl ester hydrolase (18:1), lipid particle (3257)
   H2O [lipid particle] + fecosteryl oleate [lipid particle] + 7.07774 prot_Q6C7I7 [cytoplasm] -> H+_p+1 [lipid particle] + oleate [lipid particle] + fecosterol [lipid particle]
   Genes: YALI0E00528g

12. lanosteryl ester hydrolase (16:1), lipid particle (3258)
   H2O [lipid particle] + lanosteryl palmitoleate [lipid particle] + 7.42444 prot_Q6C7I7 [cytoplasm] -> H+_p+1 [lipid particle] + palmitoleate [lipid particle] + lanosterol [lipid particle]
   Genes: YALI0E00528g

13. lanosteryl ester hydrolase (18:1), lipid particle (3259)
   H2O [lipid particle] + lanosteryl oleate [lipid particle] + 7.35896 prot_Q6C7I7 [cytoplasm] -> H+_p+1 [lipid particle] + oleate [lipid particle] + lanosterol [lipid particle]
   Genes: YALI0E00528g

14. zymosteryl ester hydrolase (16:1), lipid particle (3260)
   H2O [lipid particle] + zymosteryl palmitoleate [lipid particle] + 6.96776 prot_Q6C7I7 [cytoplasm] -> H+_p+1 [lipid particle] + palmitoleate [lipid particle] + zymosterol [lipid particle]
   Genes: YALI0E00528g

15. zymosteryl ester hydrolase (18:1), lipid particle (3261)
   H2O [lipid particle] + zymosteryl oleate [lipid particle] + 6.94504 prot_Q6C7I7 [cytoplasm] -> H+_p+1 [lipid particle] + oleate [lipid particle] + zymosterol [lipid particle]
   Genes: YALI0E00528g

16. zymosteryl ester hydrolase (16:1), cell envelope (3262)
   H2O [cell envelope] + zymosteryl palmitoleate [cell envelope] + 6.96776 prot_Q6C7I7 [cytoplasm] -> zymosterol [cell envelope] + palmitoleate [cell envelope] + H+_p+1 [cell envelope]
   Genes: YALI0E00528g

17. zymosteryl ester hydrolase (18:1), cell envelope (3263)
   H2O [cell envelope] + zymosteryl oleate [cell envelope] + 6.94504 prot_Q6C7I7 [cytoplasm] -> zymosterol [cell envelope] + oleate [cell envelope] + H+_p+1 [cell envelope]
   Genes: YALI0E00528g

18. lanosterol synthase (698)
   (S)-2,3-epoxysqualene + 0.782979 prot_Q6C2X2 -> lanosterol  (cytoplasm)
   Genes: YALI0F04378g

19. cytochrome P450 lanosterol 14-alpha-demethylase (NADP) (317)
   2 H+_p+1 + 3 oxygen + 3 NADPH + lanosterol + 1.81189 prot_F2Z6C9 + 1.33843 prot_Q6CFP4 -> 4 H2O + formate + 4,4-dimethyl-5alpha-cholesta-8,14,24-trien-3beta-ol + 3 NADP(+)  (cytoplasm)
   Genes: YALI0D04422g and YALI0B05126g

20. C-14 sterol reductase (231)
   H+_p+1 + 4,4-dimethyl-5alpha-cholesta-8,14,24-trien-3beta-ol + NADPH + 0.808975 prot_Q6CDK2 -> 14-demethyllanosterol + NADP(+)  (cytoplasm)
   Genes: YALI0B23298g

21. C-4 sterol methyl oxidase (4,4-dimethylzymosterol) (241)
   3 H+_p+1 + 3 oxygen + 14-demethyllanosterol + 3 NADPH + 0.713969 prot_Q6C231 -> 4 H2O + 4beta-methylzymosterol-4alpha-carboxylic acid + 3 NADP(+)  (cytoplasm)
   Genes: YALI0F11297g

22. C-3 sterol dehydrogenase (4-methylzymosterol) (235)
   4beta-methylzymosterol-4alpha-carboxylic acid + NADP(+) + 9.84722 prot_Q6CB38 -> H+_p+1 + 3-dehydro-4-methylzymosterol + NADPH + CO2  (cytoplasm)
   Genes: YALI0C22165g

23. squalene synthase (1012)
   H+_p+1 + NADPH + 2 farnesyl diphosphate + 4.30513 prot_Q9Y753 -> 2 diphosphate + NADP(+) + squalene  (cytoplasm)
   Genes: YALI0A10076g

24. C-3 sterol dehydrogenase (234)
   zymosterol intermediate 1c + NADP(+) + 14.4899 prot_Q6CB38 -> H+_p+1 + zymosterol intermediate 2 + NADPH + CO2  (cytoplasm)
   Genes: YALI0C22165g

25. C-22 sterol desaturase (NADP) (233)
   H+_p+1 + oxygen + ergosta-5,7,24(28)-trien-3beta-ol + NADPH + 11.5831 prot_Q6CGM4 -> 2 H2O + ergosta-5,7,22,24(28)-tetraen-3beta-ol + NADP(+)  (cytoplasm)
   Genes: YALI0A18062g

26. C-3 sterol keto reductase (4-methylzymosterol) (236)
   H+_p+1 + 3-dehydro-4-methylzymosterol + NADPH + 0.779469 prot_Q6CE88 -> 4alpha-methylzymosterol + NADP(+)  (cytoplasm)
   Genes: YALI0B17644g

27. C-4 methyl sterol oxidase (238)
   H+_p+1 + oxygen + 4alpha-methylzymosterol + NADPH + 0.713969 prot_Q6C231 -> H2O + zymosterol intermediate 1a + NADP(+)  (cytoplasm)
   Genes: YALI0F11297g

28. C-4 methyl sterol oxidase (239)
   H+_p+1 + oxygen + zymosterol intermediate 1a + NADPH + 0.713969 prot_Q6C231 -> 2 H2O + zymosterol intermediate 1b + NADP(+)  (cytoplasm)
   Genes: YALI0F11297g

29. C-4 methyl sterol oxidase (240)
   H+_p+1 + oxygen + zymosterol intermediate 1b + NADPH + 0.713969 prot_Q6C231 -> H2O + zymosterol intermediate 1c + NADP(+)  (cytoplasm)
   Genes: YALI0F11297g

30. C-3 sterol keto reductase (zymosterol) (237)
   H+_p+1 + zymosterol intermediate 2 + NADPH + 0.779469 prot_Q6CE88 -> zymosterol + NADP(+)  (cytoplasm)
   Genes: YALI0B17644g

31. S-adenosyl-methionine delta-24-sterol-c-methyltransferase (986)
   S-adenosyl-L-methionine + zymosterol + 14.1062 prot_Q6C2D9 -> H+_p+1 + S-adenosyl-L-homocysteine + fecosterol  (cytoplasm)
   Genes: YALI0F08701g

32. C-5 sterol desaturase (242)
   H+_p+1 + oxygen + episterol + NADPH + 8.87842 prot_Q6C8C2 -> 2 H2O + ergosta-5,7,24(28)-trien-3beta-ol + NADP(+)  (cytoplasm)
   Genes: YALI0D20878g

33. C-8 sterol isomerase (243_EXP_1)
   fecosterol + 0.976027 prot_Q6CEA6 -> episterol  (cytoplasm)
   Genes: YALI0B17204g

34. C-8 sterol isomerase (243_EXP_2)
   fecosterol + 4.02243 prot_Q6C3U4 -> episterol  (cytoplasm)
   Genes: YALI0E32065g

35. acyl-CoA:sterol acyltransferase (oleoyl-CoA:episterol), ER membrane (126)
   oleoyl-CoA [endoplasmic reticulum membrane] + episterol [endoplasmic reticulum membrane] + 0.138889 prot_Q6C2M6 [cytoplasm] -> CoA [endoplasmic reticulum membrane] + episteryl oleate [endoplasmic reticulum membrane]
   Genes: YALI0F06578g

36. acyl-CoA:sterol acyltransferase (oleoyl-CoA:episterol), ER membrane (reversible) (126_REV)
   CoA [endoplasmic reticulum membrane] + episteryl oleate [endoplasmic reticulum membrane] + 0.0531945 prot_Q6C2M6 [cytoplasm] -> oleoyl-CoA [endoplasmic reticulum membrane] + episterol [endoplasmic reticulum membrane]
   Genes: YALI0F06578g

37. acyl-CoA:sterol acyltransferase (oleoyl-CoA:ergosterol), ER membrane (127)
   oleoyl-CoA [endoplasmic reticulum membrane] + ergosterol [endoplasmic reticulum membrane] + 0.138889 prot_Q6C2M6 [cytoplasm] -> CoA [endoplasmic reticulum membrane] + ergosteryl oleate [endoplasmic reticulum membrane]
   Genes: YALI0F06578g

38. acyl-CoA:sterol acyltransferase (oleoyl-CoA:ergosterol), ER membrane (reversible) (127_REV)
   CoA [endoplasmic reticulum membrane] + ergosteryl oleate [endoplasmic reticulum membrane] + 0.0531945 prot_Q6C2M6 [cytoplasm] -> oleoyl-CoA [endoplasmic reticulum membrane] + ergosterol [endoplasmic reticulum membrane]
   Genes: YALI0F06578g

39. acyl-CoA:sterol acyltransferase (oleoyl-CoA:fecosterol), ER membrane (128)
   oleoyl-CoA [endoplasmic reticulum membrane] + fecosterol [endoplasmic reticulum membrane] + 0.138889 prot_Q6C2M6 [cytoplasm] -> CoA [endoplasmic reticulum membrane] + fecosteryl oleate [endoplasmic reticulum membrane]
   Genes: YALI0F06578g

40. acyl-CoA:sterol acyltransferase (oleoyl-CoA:fecosterol), ER membrane (reversible) (128_REV)
   CoA [endoplasmic reticulum membrane] + fecosteryl oleate [endoplasmic reticulum membrane] + 0.0531945 prot_Q6C2M6 [cytoplasm] -> oleoyl-CoA [endoplasmic reticulum membrane] + fecosterol [endoplasmic reticulum membrane]
   Genes: YALI0F06578g

41. acyl-CoA:sterol acyltransferase (oleoyl-CoA:lanosterol), ER membrane (129)
   oleoyl-CoA [endoplasmic reticulum membrane] + lanosterol [endoplasmic reticulum membrane] + 0.138889 prot_Q6C2M6 [cytoplasm] -> CoA [endoplasmic reticulum membrane] + lanosteryl oleate [endoplasmic reticulum membrane]
   Genes: YALI0F06578g

42. acyl-CoA:sterol acyltransferase (oleoyl-CoA:lanosterol), ER membrane (reversible) (129_REV)
   CoA [endoplasmic reticulum membrane] + lanosteryl oleate [endoplasmic reticulum membrane] + 0.0531945 prot_Q6C2M6 [cytoplasm] -> oleoyl-CoA [endoplasmic reticulum membrane] + lanosterol [endoplasmic reticulum membrane]
   Genes: YALI0F06578g

43. acyl-CoA:sterol acyltransferase (oleoyl-CoA:zymosterol), ER membrane (130)
   oleoyl-CoA [endoplasmic reticulum membrane] + zymosterol [endoplasmic reticulum membrane] + 0.138889 prot_Q6C2M6 [cytoplasm] -> CoA [endoplasmic reticulum membrane] + zymosteryl oleate [endoplasmic reticulum membrane]
   Genes: YALI0F06578g

44. acyl-CoA:sterol acyltransferase (oleoyl-CoA:zymosterol), ER membrane (reversible) (130_REV)
   CoA [endoplasmic reticulum membrane] + zymosteryl oleate [endoplasmic reticulum membrane] + 0.0531945 prot_Q6C2M6 [cytoplasm] -> oleoyl-CoA [endoplasmic reticulum membrane] + zymosterol [endoplasmic reticulum membrane]
   Genes: YALI0F06578g

45. acyl-CoA:sterol acyltransferase (palmitoleoyl-CoA:zymosterol), ER membrane (135)
   zymosterol [endoplasmic reticulum membrane] + palmitoleoyl-CoA [endoplasmic reticulum membrane] + 0.134684 prot_Q6C2M6 [cytoplasm] -> CoA [endoplasmic reticulum membrane] + zymosteryl palmitoleate [endoplasmic reticulum membrane]
   Genes: YALI0F06578g

46. acyl-CoA:sterol acyltransferase (palmitoleoyl-CoA:zymosterol), ER membrane (reversible) (135_REV)
   CoA [endoplasmic reticulum membrane] + zymosteryl palmitoleate [endoplasmic reticulum membrane] + 0.0531945 prot_Q6C2M6 [cytoplasm] -> zymosterol [endoplasmic reticulum membrane] + palmitoleoyl-CoA [endoplasmic reticulum membrane]
   Genes: YALI0F06578g

47. acyl-CoA:sterol acyltransferase (palmitoleoyl-CoA:episterol), ER membrane (131)
   episterol [endoplasmic reticulum membrane] + palmitoleoyl-CoA [endoplasmic reticulum membrane] + 0.134684 prot_Q6C2M6 [cytoplasm] -> CoA [endoplasmic reticulum membrane] + episteryl palmitoleate [endoplasmic reticulum membrane]
   Genes: YALI0F06578g

48. acyl-CoA:sterol acyltransferase (palmitoleoyl-CoA:episterol), ER membrane (reversible) (131_REV)
   CoA [endoplasmic reticulum membrane] + episteryl palmitoleate [endoplasmic reticulum membrane] + 0.0531945 prot_Q6C2M6 [cytoplasm] -> episterol [endoplasmic reticulum membrane] + palmitoleoyl-CoA [endoplasmic reticulum membrane]
   Genes: YALI0F06578g

49. acyl-CoA:sterol acyltransferase (palmitoleoyl-CoA:ergosterol), ER membrane (132)
   ergosterol [endoplasmic reticulum membrane] + palmitoleoyl-CoA [endoplasmic reticulum membrane] + 0.134684 prot_Q6C2M6 [cytoplasm] -> CoA [endoplasmic reticulum membrane] + ergosteryl palmitoleate [endoplasmic reticulum membrane]
   Genes: YALI0F06578g

50. acyl-CoA:sterol acyltransferase (palmitoleoyl-CoA:ergosterol), ER membrane (reversible) (132_REV)
   CoA [endoplasmic reticulum membrane] + ergosteryl palmitoleate [endoplasmic reticulum membrane] + 0.0531945 prot_Q6C2M6 [cytoplasm] -> ergosterol [endoplasmic reticulum membrane] + palmitoleoyl-CoA [endoplasmic reticulum membrane]
   Genes: YALI0F06578g

51. acyl-CoA:sterol acyltransferase (palmitoleoyl-CoA:fecosterol), ER membrane (133)
   fecosterol [endoplasmic reticulum membrane] + palmitoleoyl-CoA [endoplasmic reticulum membrane] + 0.134684 prot_Q6C2M6 [cytoplasm] -> CoA [endoplasmic reticulum membrane] + fecosteryl palmitoleate [endoplasmic reticulum membrane]
   Genes: YALI0F06578g

52. acyl-CoA:sterol acyltransferase (palmitoleoyl-CoA:fecosterol), ER membrane (reversible) (133_REV)
   CoA [endoplasmic reticulum membrane] + fecosteryl palmitoleate [endoplasmic reticulum membrane] + 0.0531945 prot_Q6C2M6 [cytoplasm] -> fecosterol [endoplasmic reticulum membrane] + palmitoleoyl-CoA [endoplasmic reticulum membrane]
   Genes: YALI0F06578g

53. acyl-CoA:sterol acyltransferase (palmitoleoyl-CoA:lanosterol), ER membrane (134)
   lanosterol [endoplasmic reticulum membrane] + palmitoleoyl-CoA [endoplasmic reticulum membrane] + 0.134684 prot_Q6C2M6 [cytoplasm] -> CoA [endoplasmic reticulum membrane] + lanosteryl palmitoleate [endoplasmic reticulum membrane]
   Genes: YALI0F06578g

54. acyl-CoA:sterol acyltransferase (palmitoleoyl-CoA:lanosterol), ER membrane (reversible) (134_REV)
   CoA [endoplasmic reticulum membrane] + lanosteryl palmitoleate [endoplasmic reticulum membrane] + 0.0531945 prot_Q6C2M6 [cytoplasm] -> lanosterol [endoplasmic reticulum membrane] + palmitoleoyl-CoA [endoplasmic reticulum membrane]
   Genes: YALI0F06578g

Genes: YALI0E15730g, YALI0A10076g, YALI0F06578g, YALI0B23298g, YALI0A18062g, YALI0C22165g, YALI0B17644g, YALI0F11297g, YALI0D20878g, YALI0B17204g, YALI0E32065g, YALI0D19206g, YALI0D04422g, YALI0B05126g, YALI0E32035g, YALI0E00528g, YALI0F04378g, YALI0F08701g